Murein Biosynthesis in Eubacterium pyruvativorans i6
Subsystem of EMBL GEMs Eubacterium pyruvativorans i6, a genome-scale metabolic model of Eubacterium pyruvativorans i6. It holds 12 reactions and 6 genes.
The model file names no subsystems; reactions are grouped by the subsystem or pathway that their identifiers have in BiGG, VMH, KEGG or MetaCyc, so a group may be only a fragment of its pathway.

- H2O + Two linked disacharide pentapeptide and tripeptide murein units (uncrosslinked, middle of chain) => D-Alanine + Two linked disacharide tetrapeptide and tripeptide murein units (uncrosslinked, middle of chain) in the periplasm. Murein D,D-carboxypeptidase (murein5p3p) (periplasm) (EC 3.4.16.4), encoded by WP_090161902.1 or BLQ24_RS05760 [WP_090163601_1] or BLQ24_RS06300 [WP_090163801_1].
- H2O + Two linked disacharide tetrapeptide and tripeptide murein units (uncrosslinked, middle of chain) => D-Alanine + Two linked disacharide tripeptide murein units (uncrosslinked, middle of chain) in the periplasm. Murein L,D-carboxypeptidase (murein4p3p) (periplasm) (EC 3.4.17.13), no gene assigned.
- 2 Undecaprenyl-diphospho-N-acetylmuramoyl-(N-acetylglucosamine)-L-ala-D-glu-meso-2,6-diaminopimeloyl-D-ala-D-ala [cytosol] => 2 H+ [cytosol] + 2 Undecaprenyl diphosphate [cytosol] + Two linked disacharide pentapeptide murein units (uncrosslinked, middle of chain) [periplasm]. Murein polymerizing transglycosylase, encoded by BLQ24_RS02655 [WP_090162377_1] or WP_090164342.1.
- Two linked disacharide pentapeptide murein units (uncrosslinked, middle of chain) => D-Alanine + Two disacharide linked murein units, pentapeptide crosslinked tetrapeptide (A2pm->D-ala) (middle of chain) in the periplasm. Murein crosslinking transpeptidase 1A:(A2pm->D-ala) (periplasm), encoded by BLQ24_RS02655 [WP_090162377_1] or BLQ24_RS04645 [WP_090163171_1].
- H2O + Two disacharide linked murein units, pentapeptide crosslinked tetrapeptide (A2pm->D-ala) (middle of chain) => D-Alanine + Two disacharide linked murein units, tetrapeptide corsslinked tetrapeptide (A2pm->D-ala) (middle of chain) in the periplasm. Murein D,D-carboxypeptidase (murein5px4p) (periplasm) (EC 3.4.16.4), encoded by WP_090161902.1 or BLQ24_RS05760 [WP_090163601_1] or BLQ24_RS06300 [WP_090163801_1].
- Two linked disacharide pentapeptide murein units (uncrosslinked, middle of chain) => D-Alanyl-D-alanine + Two disacharide linked murein units, pentapeptide corsslinked tripeptide (A2pm->A2pm) (middle of chain) in the periplasm. Murein crosslinking transpeptidase 1B:(A2pm->A2pm) (periplasm), encoded by BLQ24_RS02655 [WP_090162377_1] or BLQ24_RS04645 [WP_090163171_1].
- H2O + Two linked disacharide pentapeptide murein units (uncrosslinked, middle of chain) => D-Alanine + Two linked disacharide pentapeptide and tetrapeptide murein units (uncrosslinked, middle of chain) in the periplasm. Murein D,D-carboxypeptidase (murein5p5p) (periplasm) (EC 3.4.16.4), encoded by WP_090161902.1 or BLQ24_RS05760 [WP_090163601_1] or BLQ24_RS06300 [WP_090163801_1].
- H2O + Two linked disacharide pentapeptide and tetrapeptide murein units (uncrosslinked, middle of chain) => D-Alanine + Two linked disacharide tetrapeptide murein units (uncrosslinked, middle of chain) in the periplasm. Murein D,D-carboxypeptidase (murein5p4p) (periplasm) (EC 3.4.16.4), encoded by WP_090161902.1 or BLQ24_RS05760 [WP_090163601_1] or BLQ24_RS06300 [WP_090163801_1].
- H2O + Two linked disacharide tetrapeptide murein units (uncrosslinked, middle of chain) => D-Alanine + Two linked disacharide tetrapeptide and tripeptide murein units (uncrosslinked, middle of chain) in the periplasm. Murein L,D-carboxypeptidase (murein4p4p) (periplasm) (EC 3.4.17.13), no gene assigned.
- Undecaprenyl-diphospho-N-acetylmuramoyl-(N-acetylglucosamine)-L-ala-D-glu-meso-2,6-diaminopimeloyl-D-ala-D-ala [cytosol] + Two linked disacharide pentapeptide murein units (uncrosslinked, middle of chain) [periplasm] => H+ [cytosol] + Undecaprenyl diphosphate [cytosol] + Three linked disacharide pentapeptide murein units (uncrosslinked, middle of chain) [periplasm]. Murein polymerizing transglycosylase 2 (three linked units), encoded by BLQ24_RS02655 [WP_090162377_1].
- Three linked disacharide pentapeptide murein units (uncrosslinked, middle of chain) => 2 D-Alanine + Three disacharide linked murein units (pentapeptide crosslinked tetrapeptide (A2pm->D-ala) tetrapeptide corsslinked tetrapeptide (A2pm->D-ala)) (middle of chain) in the periplasm. Murein crosslinking transpeptidase 1A:(A2pm->D-ala) (periplasm), encoded by BLQ24_RS02655 [WP_090162377_1] or BLQ24_RS04645 [WP_090163171_1].
- H2O + Three disacharide linked murein units (pentapeptide crosslinked tetrapeptide (A2pm->D-ala) tetrapeptide corsslinked tetrapeptide (A2pm->D-ala)) (middle of chain) => D-Alanine + Three disacharide linked murein units (tetrapeptide crosslinked tetrapeptide (A2pm->D-ala) & tetrapeptide corsslinked tetrapeptide (A2pm->D-ala)) (middle of chain) in the periplasm. Murein D,D-carboxypeptidase (murein5px4px4p) (periplasm) (EC 3.4.16.4), encoded by WP_090161902.1 or BLQ24_RS05760 [WP_090163601_1] or BLQ24_RS06300 [WP_090163801_1].